One subsystem of 198214.7 (emmamglass/ProbioticsAndWomensHealth), a genome-scale metabolic model of Shigella flexneri 2a str. 301: 14 reactions and 19 genes.
The model file names no subsystems; reactions are grouped by the subsystem or pathway that their identifiers have in BiGG, VMH, KEGG or MetaCyc, so a group may be only a fragment of its pathway.
Gene identifiers with a prefix, such as mtv:RVBD_0781, appear to be sequence matches in KEGG and can belong to other species.

1. 3,4-Dihydroxy-L-Phenylalanine:Oxygen 4,5-Oxidoreductase (Recyclizing), EC 1.13.11.-, 1.13.11.29
   L-Dopa + O2 => 4-(L-Alanin-3-yl)-2-hydroxy-cis,cis-muconate 6-semialdehyde + H+  (cytosol)
   Genes: mtv:RVBD_0781 or sfl:SF3079

2. 3,4-Dihydroxyphenylglycolaldehyde Reductase, EC 1.1.1.1
   3,4-Dihydroxymandelaldehyde + NADH + H+ <=> 3,4-Dihydroxyphenylethyleneglycol + NAD  (cytosol)
   Genes: sfl:SF1747 or sfl:SF3627 or sfl:SF1240 or hya:HY04AAS1_1631 or pnl:PNK_1829 or trb:HB776_05105

3. rxn02883, EC 4.2.1.-
   2-Oxohept-3-enedioate + H2O <=> 2,4-Dihydroxyhept-2-enedioate  (cytosol)
   Genes: sfl:SF4380 or bpt:Bpet2634

4. 2,4-dihydroxyhept-2-enedioate hydro-lyase, EC 4.2.1.-
   2-Hydroxyhepta-2,4-dienedioate + H2O <=> 2,4-Dihydroxyhept-2-enedioate  (cytosol)
   Genes: sfl:SF4380 or bpt:Bpet2634

5. rxn01203, EC 4.1.2.-
   Pyruvate + 4-Oxobutanoate <=> 2,4-Dihydroxyhept-2-enedioate  (cytosol)
   Genes: sfl:SF4379

6. 3-Hydroxyphenylacetate,NADH:oxygen oxidoreductase (3-hydroxylating), EC 1.14.13.3, 1.14.14.9
   3-Hydroxyphenylacetate + NADH + O2 + H+ => H2O + NAD + Homoprotocatechuate  (cytosol)
   Genes: sfl:SF4373 or eoi:ECO111_5206 or sfn:SFy_6275

7. 3,4-Dihydroxyphenylacetate:oxygen 2,3-oxidoreductase (decyclizing), EC 1.13.11.15
   Homoprotocatechuate + O2 => 5-Carboxymethyl-2-hydroxymuconic semialdehyde + H+  (cytosol)
   Genes: sfl:SF4382

8. 5-carboxymethyl-2-hydroxymuconic-semialdehyde:NAD+ oxidoreductase, EC 1.1.1.312, 1.2.1.45, 1.2.1.60
   5-Carboxymethyl-2-hydroxymuconic semialdehyde + H2O + NAD <=> 5-Carboxymethyl-2-hydroxymuconate + NADH + 2 H+  (cytosol)
   Genes: sfl:SF4383

9. 5-Carboxymethyl-2-Hydroxymuconate Delta2,Delta4-2-Oxo,Delta3-Isomerase, EC 5.3.3.10
   5-Carboxymethyl-2-hydroxymuconate <=> 5-Carboxy-2-oxohept-3-enedioate  (cytosol)
   Genes: eoi:ECO111_5211

10. 5-Oxopent-3-ene-1,2,5-tricarboxylate carboxy-lyase, EC 4.1.1.68
   H+ + 5-Carboxy-2-oxohept-3-enedioate => CO2 + 2-Hydroxyhepta-2,4-dienedioate  (cytosol)
   Genes: sfl:SF4384

11. rxn02885, EC 5.3.2.M1, 5.3.3.-
   2-Oxohept-3-enedioate <=> 2-Hydroxyhepta-2,4-dienedioate  (cytosol)
   Genes: sfl:SF4384

12. 3-Fumarylpyruvate Fumarylhydrolase, EC 3.7.1.-, 3.7.1.20, 3.7.1.5
   3-Fumarylpyruvate + H2O => Pyruvate + H+ + Fumarate  (cytosol)
   Genes: gao:A2G06_03065

13. 4-Hydroxyphenylpyruvate:oxygen oxidoreductase (decarboxylating), EC 1.2.3.13
   2 p-hydroxyphenylpyruvate + O2 => 2 4-Hydroxyphenylacetate + 2 CO2  (cytosol)

14. 4-hydroxyphenylacetate,NADH:oxygen oxidoreductase (3-hydroxylating), EC 1.14.13.3, 1.14.14.9
   4-Hydroxyphenylacetate + NADH + O2 + H+ => Homoprotocatechuate + H2O + NAD  (cytosol)
   Genes: sfl:SF4373 or eoi:ECO111_5206 or sfn:SFy_6275

Subsystem: Tyrosine metabolism